Bordetella_SEED_model (cristalzucsd/Achromobacter_xylosoxidans): Biosynthesis of unsaturated fatty acids
Organism: Achromobacter
10 reactions and 3 genes.
The model file names no subsystems; reactions are grouped by the subsystem or pathway that their identifiers have in BiGG, VMH, KEGG or MetaCyc, so a group may be only a fragment of its pathway.

- H2O + (7Z,10Z,13Z,16Z)-Docosatetraenoyl-CoA ⇌ 2 H+ + CoA + Adrenic acid in the cytosol_0. R08191 (EC 3.1.2.-), encoded by fig or 222.273.peg.248 or fig or 222.273.peg.249. PROTEIN_ASSOCIATION:(fig|222.273.peg.248 or fig|222.273.peg.249)
- H2O + Nervonoyl-CoA ⇌ 2 H+ + CoA + Nervonic acid in the cytosol_0. R08188 (EC 3.1.2.-), encoded by fig or 222.273.peg.248 or fig or 222.273.peg.249. PROTEIN_ASSOCIATION:(fig|222.273.peg.248 or fig|222.273.peg.249)
- H2O + (7Z,10Z,13Z,16Z,19Z)-Docosapentaenoyl-CoA ⇌ 2 H+ + CoA + Docosapentaenoic acid in the cytosol_0. R08189 (EC 3.1.2.-), encoded by fig or 222.273.peg.249 or fig or 222.273.peg.248. PROTEIN_ASSOCIATION:(fig|222.273.peg.249 or fig|222.273.peg.248)
- H2O + Icosenoyl-CoA ⇌ 2 H+ + CoA + Icosenoic acid in the cytosol_0. R08186 (EC 3.1.2.-), encoded by fig or 222.273.peg.249 or fig or 222.273.peg.248. PROTEIN_ASSOCIATION:(fig|222.273.peg.249 or fig|222.273.peg.248)
- H2O + Behenoyl-CoA ⇌ H+ + CoA + Docosanoate in the cytosol_0. R08184 (EC 3.1.2.-), encoded by fig or 222.273.peg.248 or fig or 222.273.peg.249. PROTEIN_ASSOCIATION:(fig|222.273.peg.248 or fig|222.273.peg.249)
- H2O + Docosenoyl-CoA ⇌ 2 H+ + CoA + Erucic acid in the cytosol_0. R08187 (EC 3.1.2.-), encoded by fig or 222.273.peg.248 or fig or 222.273.peg.249. PROTEIN_ASSOCIATION:(fig|222.273.peg.248 or fig|222.273.peg.249)
- H2O + (13Z,16Z)-Docosadi-13,16-enoyl-CoA ⇌ 2 H+ + CoA + 13,16-Docosadienoic acid in the cytosol_0. R08273 (EC 3.1.2.-), encoded by fig or 222.273.peg.248 or fig or 222.273.peg.249. PROTEIN_ASSOCIATION:(fig|222.273.peg.248 or fig|222.273.peg.249)
- H2O + (11Z,14Z,17Z)-Icosatrienoyl-CoA ⇌ 2 H+ + CoA + ETA in the cytosol_0. R08192 (EC 3.1.2.-), encoded by fig or 222.273.peg.248 or fig or 222.273.peg.249. PROTEIN_ASSOCIATION:(fig|222.273.peg.248 or fig|222.273.peg.249)
- H2O + Lignoceroyl-CoA ⇌ 2 H+ + CoA + tetracosanoate in the cytosol_0. R08185 (EC 3.1.2.-), encoded by fig or 222.273.peg.248 or fig or 222.273.peg.249. PROTEIN_ASSOCIATION:(fig|222.273.peg.248 or fig|222.273.peg.249)
- H2O + (11Z,14Z)-Icosadienoyl-CoA ⇌ 2 H+ + CoA + Icosadienoic acid in the cytosol_0. R08190 (EC 3.1.2.-), encoded by fig or 222.273.peg.248 or fig or 222.273.peg.249. PROTEIN_ASSOCIATION:(fig|222.273.peg.248 or fig|222.273.peg.249)